Benzoate degradation in Klebsiella pneumoniae subsp pneumoniae KPNIH23
Subsystem of AGORA2 Klebsiella pneumoniae subsp pneumoniae KPNIH23, a genome-scale metabolic model of Klebsiella pneumoniae subsp pneumoniae KPNIH23, version 2.01. It holds 19 reactions and 27 genes.
Reactions are grouped by the subsystem they have in other AGORA2 strains.

- Muconolactone <=> 5-Oxo-4,5-dihydrofuran-2-acetate in the cytoplasm. 2-Oxo-2,5-dihydrofuran-5-acetate delta3-delat2-isomerase (EC 5.3.3.4), encoded by KPNIH23_RS04650.
- 5-Oxo-4,5-dihydrofuran-2-acetate + H2O => 3-Oxoadipate + H+ in the cytoplasm. 3-oxoadipate enol-lactone hydrolase (EC 3.1.1.24), encoded by KPNIH23_RS14450.
- 2-Hydroxymuconate <=> 4-Oxalocrotonate in the cytoplasm. 4-oxalocrotonate tautomerase (EC 5.3.2.6), encoded by KPNIH23_RS10640.
- Protocatechuate + O2 => 3-Carboxy-cis,cis-muconate + 2 H+ in the cytoplasm. protocatechuate 3,4-dioxygenase (EC 1.13.11.3), encoded by KPNIH23_RS03865 or KPNIH23_RS03870.
- 2-Carboxy-2,5-dihydro-5-oxofuran-2-acetate <=> 3-Carboxy-cis,cis-muconate + H+ in the cytoplasm. 2-Carboxy-2,5-dihydro-5-oxofuran-2-acetate lyase (decyclizing) (EC 5.5.1.2), encoded by WP_004151557.1 or KPNIH23_RS14455.
- benzoate + H+ + NADH + O2 => cis-1,2-dihydroxycyclohexa-3,5-diene-1-carboxylate + NAD+ in the cytoplasm. benzoate 1,2-dioxygenase (EC 1.14.12.10), encoded by KPNIH23_RS04635 or KPNIH23_RS04640 or WP_004151769.1.
- cis-1,2-dihydroxycyclohexa-3,5-diene-1-carboxylate + NAD+ => Catechol + CO2 + H+ + NADH in the cytoplasm. 1,2-dihydrodihydroxybenzoate dehydrogenase (EC 1.3.1.25), encoded by KPNIH23_RS04625 or WP_002893888.1.
- Catechol + O2 => cis,cis-Muconate + H+ in the cytoplasm. catechol 1,2-dioxygenase (EC 1.13.11.1), encoded by KPNIH23_RS04645 or WP_002906469.1 or WP_002906469.1 or KPNIH23_RS04645.
- cis,cis-Muconate + H+ <=> mucolactone in the cytoplasm. muconate cycloisomerase (EC 5.5.1.1), encoded by WP_004151233.1 or KPNIH23_RS04655.
- benzoate + H+ + NADPH + O2 => cis-1,2-dihydroxycyclohexa-3,5-diene-1-carboxylate + NADP+ in the cytoplasm. Benzoate 1,2-dioxygenase, NADP (EC 1.14.12.10), encoded by KPNIH23_RS04635 or KPNIH23_RS04640 or WP_004151769.1.
- H+ + NADH + O2 + Toluate => cis-1,2-Dihydroxy-4-methylcyclohexa-3,5-diene-1-carboxylate + NAD+ in the cytoplasm. benzoate 1,2-dioxygenase, encoded by KPNIH23_RS20300.
- Benzoylformate + H+ <=> Benzaldehyde + CO2 in the cytoplasm. benzoylformate carboxy-lyase, encoded by KPNIH23_RS14880 or KPNIH23_RS20310.
- benzoate + H+ + NADH + O2 => 1,2-Dihydroxycyclohexa-3,5-diene-1-carboxylate + NAD+ in the cytoplasm. benzoate,NADH:oxygen oxidoreductase (1,2-hydroxylating), encoded by WP_004151769.1.
- H+ + m-toluate + NADH + O2 => 1,6-Dihydroxy-5-methylcyclohexa-2,4-dienecarboxylate + NAD+ in the cytoplasm. benzoate 1,2-dioxygenase, encoded by KPNIH23_RS20300.
- 4-Carboxy-2-hydroxymuconate semialdehyde + H2O <=> 4-Carboxy-2-oxo-4-pentenoate + Formate + H+ in the cytoplasm. 4-Carboxy-2-hydroxymuconate semialdehyde Hydrolase, encoded by KPNIH23_RS26190.
- 2-Carboxy-2,5-dihydro-5-oxofuran-2-acetate + H+ => 5-Oxo-4,5-dihydrofuran-2-acetate + CO2 in the cytoplasm. 4-carboxymuconolactone decarboxylase (EC 4.1.1.44), encoded by WP_002916291.1 or WP_004143067.1 or KPNIH23_RS14445 or KPNIH23_RS15995 or KPNIH23_RS19310 or KPNIH23_RS24570 or WP_002882947.1.
- 3-Chlorocatechol + O2 <=> 2-Chloro-cis,cis-muconate + 2 H+ in the cytoplasm. catechol:oxygen 1,2-oxidoreductase, encoded by WP_002906469.1 or KPNIH23_RS04645.
- O2 + 3,4,6-Trichlorocatechol <=> 2 H+ + 2,3,5-Trichloro-cis,cis-muconate in the cytoplasm. catechol:oxygen 1,2-oxidoreductase, encoded by WP_002906469.1 or KPNIH23_RS04645.
- 4-Chlorocatechol + O2 <=> 3-Chloro-cis,cis-muconate + 2 H+ in the cytoplasm. catechol 1,2-dioxygenase, encoded by WP_002906469.1 or KPNIH23_RS04645.